Model Exported from COBRA Toolbox (mfondi/CDKL5_recombinant_production): Glyoxylate and dicarboxylate metabolism
Organism: an organism or community that the file does not name
13 reactions and 11 genes.
The model file names no subsystems; reactions are grouped by the subsystem or pathway that their identifiers have in BiGG, VMH, KEGG or MetaCyc, so a group may be only a fragment of its pathway.

reaction | equation | compartment | EC | gene rule | PMID
hydrogen-peroxide:hydrogen-peroxide oxidoreductase | 2 H2O2 -> 2 H2O + O2 | cytosol | 1.11.1.21, 1.11.1.6 | COBRAProtein289 [PSHA_RS15840] or COBRAProtein290 [PSHA_RS08530] | -
(R)-Glycerate:NADP+ oxidoreductase | NADP + Glycerate <-> NADPH + H+ + Tartronate semialdehyde | cytosol | 1.1.1.60 | COBRAProtein321 [PSHA_RS06180] | -
(R)-Glycerate:NAD+ oxidoreductase | NAD + Glycerate <-> NADH + H+ + Tartronate semialdehyde | cytosol | 1.1.1.60 | COBRAProtein321 [PSHA_RS06180] | -
2-Phosphoglycolate phosphohydrolase | H2O + 2-Phosphoglycolate -> Phosphate + H+ + Glycolate | cytosol | 3.1.3.18 | COBRAProtein382 [PSHA_RS13325] | -
Glycolate:NAD+ oxidoreductase | NAD + Glycolate <-> NADH + Glyoxalate + H+ | cytosol | 1.1.1.26 | COBRAProtein173 [PSHA_RS12895] | -
Glycolate:NADP+ oxidoreductase | NADP + Glycolate <-> NADPH + Glyoxalate + H+ | cytosol | 1.1.1.79 | COBRAProtein173 [PSHA_RS12895] | -
4-Hydroxy-2-oxoglutarate glyoxylate-lyase | 4-Hydroxy-2-oxoglutarate <-> Pyruvate + Glyoxalate | cytosol | 4.1.3.16 | COBRAProtein572 [PSHA_RS06720] | -
Isocitrate glyoxylate-lyase | Isocitrate <-> Succinate + Glyoxalate | cytosol | 4.1.3.1 | COBRAProtein647 [PSHA_RS15160] | -
(S)-2-Hydroxy-acid:oxygen 2-oxidoreductase | O2 + Glycolate <-> H2O2 + Glyoxalate | cytosol | 1.1.3.15 | COBRAProtein709 [PSHA_RS17510] | -
glycolaldehyde:NAD+ oxidoreductase | H2O + NAD + Glycolaldehyde <-> NADH + 2 H+ + Glycolate | cytosol | 1.2.1.21 | COBRAProtein648 [AUTOCOMPLETION] | -
L-Glutamate:ferredoxin oxidoreductase (transaminating) | 2 L-Glutamate + 2 Oxidizedferredoxin <-> 2-Oxoglutarate + L-Glutamine + 2 H+ + 2 Reducedferredoxin | cytosol | 1.4.7.1 | COBRAProtein415 [PSHA_RS14360] | -
10-Formyltetrahydrofolate amidohydrolase | H2O + 10-Formyltetrahydrofolate -> Formate + H+ + Tetrahydrofolate | cytosol | 3.5.1.10 | COBRAProtein477 [PSHA_RS03425] | -
Formate:NAD+ oxidoreductase | NAD + Formate <-> NADH + CO2 | cytosol | 1.2.1.2 | COBRAProtein648 [AUTOCOMPLETION] | -

Genes: COBRAProtein173, COBRAProtein289, COBRAProtein290, COBRAProtein321, COBRAProtein382, COBRAProtein415, COBRAProtein477, COBRAProtein572, COBRAProtein647, COBRAProtein648, COBRAProtein709